Cardiolipin Biosynthesis CL(14:1(9Z)/20:1(11Z)/14:1(9Z)/20:1(13Z)) (SMP0010502, PW011360)

Organism: Saccharomyces cerevisiae
Category: Metabolic

Description:
The biosynthesis of cardiolipin (CL) begins in the endoplasmic reticulum. Glycerone phosphate interacts with an NADPH resulting in the release of NADP and glycerol 3-phosphate. Glycerol 3-phosphate reacts with glycerol-3-phosphate O-acyltransferase resulting in the release of 1-acyl-sn-glycerol 3-phosphate (lysophosphatidic acid or LysoPA). The resulting compound reacts with an acyl-CoA via lysophosphatidate acyltransferase, resulting in the release of a phosphatidic acid (PA or 1,2-diacyl-sn-glycerol 3-phosphate). Phosphatidic acid is transported to the mitochondrial outer membrane. Once in, it gets transported into the mitochondrial inner membrane. The phosphatidic acid reacts with cytidine triphosphate through a phosphatidate cytidyltransferase resulting in the release of a CDP-diacylglycerol (CDP-DG). The resulting compound reacts with a glycerol 3-phosphate through a CDP-diacylglycerol-glycerol-3-phosphate 3-phosphatidyltransferase resulting in the release of cytidine monophosphate and phosphatidylglycerophosphate (PGP). PGP reacts with phosphatidylglycerophosphatase GEP4 resulting in the release of phosphatidylglycerol (PG). PG reacts with a CDP-DG through a cardiolipin synthase resulting in the release of CL and cytidine monophosphate. Cardiolipin remodelling begins with the removal of an acyl chain to form 1-monolysocardiolipin (1-MLCL) via the lipase Cld1p. This is followed by the enzyme Taz1p transferring an acyl chain from a phospholipid (e.g. phosphatidylcholine) to reform cardiolipin.

Steps:
1. Hydrogen Ion + Glycerone phosphate + NADPH => NADP + Glycerol 3-phosphate
2. (2E)-Hexadecenoyl-CoA + Glycerol 3-phosphate => Coenzyme A + 1-palmitoylglycerol 3-phosphate; catalysed by Glycerol-3-phosphate O-acyltransferase (GPT2, SCT1)
3. Palmityl-CoA + 1-palmitoylglycerol 3-phosphate => Coenzyme A + PA(14:1(9Z)/20:1(11Z)); catalysed by oleoyl-CoA: lysophosphatidate acyltransferase (LOA1, ALE1, TGL4, SLC1, TGL5)
4. Transport: PA(14:1(9Z)/20:1(11Z)) [Mitochondrial Outer Membrane] => PA(14:1(9Z)/20:1(11Z)) [Inner Membrane]; transporter: Ups1/Mdm35p heterodimer (UPS1, MDM35)
5. Transport: PA(14:1(9Z)/20:1(11Z)) [Endoplasmic Reticulum] => PA(14:1(9Z)/20:1(11Z)) [Mitochondrial Outer Membrane]; transporter: ERMES COMPLEX (MMM1, MDM12, MDM10, MDM34)
6. Cytidine triphosphate + Hydrogen Ion + PA(14:1(9Z)/20:1(11Z)) => CDP-DG(14:1(9Z)/20:1(11Z)) + Pyrophosphate; catalysed by Phosphatidate cytidylyltransferase (CDS1, TAM41); EC 2.7.7.41
7. CDP-DG(14:1(9Z)/20:1(11Z)) + Glycerol 3-phosphate => Cytidine monophosphate + Hydrogen Ion + PGP(14:1(9Z)/20:1(11Z)); catalysed by CDP-diacylglycerol--glycerol-3-phosphate 3-phosphatidyltransferase (PGS1); EC 2.7.8.5
8. Water + PGP(14:1(9Z)/20:1(11Z)) => PG(14:1(9Z)/20:1(11Z)) + Phosphate; catalysed by Phosphatidylglycerophosphatase GEP4, mitochondrial (GEP4); EC 3.1.3.27
9. CDP-DG(14:1(9Z)/20:1(13Z)) + PG(14:1(9Z)/20:1(11Z)) => Cytidine monophosphate + Hydrogen Ion + CL(14:1(9Z)/20:1(11Z)/14:1(9Z)/20:1(13Z)); catalysed by Cardiolipin synthase (CMP-forming) (CRD1); EC 2.7.8.41
10. CL(14:1(9Z)/20:1(11Z)/14:1(9Z)/20:1(13Z)) => CL(14:1(9Z)/20:1(11Z)/14:1(9Z)/20:1(13Z)) (the change is not specified)
11. CL(14:1(9Z)/20:1(11Z)/14:1(9Z)/20:1(13Z)) => 1-MLCL(0:0/16:0/16:0/16:0); catalysed by lipase Cldp1 (CENPK1137D_3078)
12. 1-MLCL(0:0/16:0/16:0/16:0) => 2-MLCL(16:0/16:0/16:0/0:0)
13. 2-MLCL(16:0/16:0/16:0/0:0) => 2-MLCL(16:0/16:0/16:0/0:0) (the change is not specified)
14. 2-MLCL(16:0/16:0/16:0/0:0) => CL(14:1(9Z)/20:1(11Z)/14:1(9Z)/20:1(13Z)); catalysed by transacylase Taz1p (CENPK1137D_1833)

Proteins:
Glycerol-3-phosphate O-acyltransferase 2 (GPT2, P36148); Glycerol-3-phosphate O-acyltransferase 1 (SCT1, P32784); acyl-CoA:lyso-phospholipid acyltransferase (ALE1, Q08548); Probable 1-acyl-sn-glycerol-3-phosphate acyltransferase (SLC1, P33333); Lipase 4 (TGL4, P36165); Lysophosphatidic acid:oleoyl-CoA acyltransferase 1 (LOA1, Q06508); Lipase 5 (TGL5, Q12043); CDP-diacylglycerol--glycerol-3-phosphate 3-phosphatidyltransferase (PGS1, P25578); Phosphatidate cytidylyltransferase, mitochondrial (TAM41, P53230); Phosphatidylglycerophosphatase GEP4, mitochondrial (GEP4, P38812); Protein UPS1, mitochondrial (UPS1, Q05776); Mitochondrial distribution and morphology protein 34 (MDM34, P53083); Phosphatidate cytidylyltransferase (CDS1, P38221); Mitochondrial distribution and morphology protein 35 (MDM35, O60200); Maintenance of mitochondrial morphology protein 1 (MMM1, P41800); Mitochondrial distribution and morphology protein 10 (MDM10, P18409); Mitochondrial distribution and morphology protein 12 (MDM12, Q92328); Cardiolipin synthase (CMP-forming) (CRD1, Q07560); lipase Cldp1 (CENPK1137D_3078, N1P9W4); transacylase Taz1p (CENPK1137D_1833, N1NWI7)

Metabolites:
(2E)-Hexadecenoyl-CoA; 1-MLCL(0:0/16:0/16:0/16:0); 1-palmitoylglycerol 3-phosphate; 2-MLCL(16:0/16:0/16:0/0:0); CDP-DG(14:1(9Z)/20:1(11Z)); CDP-DG(14:1(9Z)/20:1(13Z)); CL(14:1(9Z)/20:1(11Z)/14:1(9Z)/20:1(13Z)); Coenzyme A; Cytidine monophosphate; Cytidine triphosphate; Glycerol 3-phosphate; Glycerone phosphate; Hydrogen Ion; NADP; NADPH; PA(14:1(9Z)/20:1(11Z)); PG(14:1(9Z)/20:1(11Z)); PGP(14:1(9Z)/20:1(11Z)); Palmityl-CoA; Phosphate; Pyrophosphate; Water